One subsystem of Path2Models BMID000000141452, a genome-scale metabolic model of Desulfovibrio salexigens (strain ATCC 14822 / DSM 2638 / NCIB 8403 / VKM B-1763): 48 reactions and 62 genes.
The model assigns no subsystems; reactions are grouped by the KEGG pathway of their KEGG reaction, so a group may be only a fragment of its pathway. Arrows are two-way because the pipeline did not curate directions.

- L-argininium(1+) + fumarate(2-) <=> (N(omega)-L-arginino)succinate(1-) in the intracellular. 2-(Nomega-L-arginino)succinate arginine-lyase (fumarate-forming) (EC 4.3.2.1), encoded by Desal_1786 or MetaCyc_GHES_1813_MONOMER. KEGG R01086.
- H(+) + diphosphate(3-) + AMP + (N(omega)-L-arginino)succinate(1-) <=> L-citrulline zwitterion + ATP + L-aspartate(1-) in the intracellular. L-Citrulline:L-aspartate ligase (AMP-forming) (EC 6.3.4.5), encoded by Desal_1785 or MetaCyc_GHES_1812_MONOMER. KEGG R01954.
- H(+) + L-citrulline zwitterion + phosphate <=> L-ornithinium(1+) + carbamoyl phosphate(2-) in the intracellular. Carbamoyl-phosphate:L-ornithine carbamoyltransferase (EC 2.1.3.3), encoded by MetaCyc_GHES_1811_MONOMER. KEGG R01398.
- H2O + L-argininium(1+) <=> L-ornithinium(1+) + urea in the intracellular. L-Arginine amidinohydrolase (EC 3.5.3.1), encoded by Desal_0633 or MetaCyc_GHES_641_MONOMER. KEGG R00551.
- L-ornithinium(1+) + N-acetyl-L-glutamate(2-) <=> N(2)-acetyl-L-ornithine zwitterion + L-glutamate in the intracellular. N2-Acetyl-L-ornithine:L-glutamate N-acetyltransferase (EC 2.3.1.35), encoded by Desal_0223 or MetaCyc_GHES_230_MONOMER. KEGG R02282.
- 2-oxoglutarate + N(2)-acetyl-L-ornithine zwitterion <=> 2-acetamido-5-oxopentanoate + L-glutamate in the intracellular. N2-Acetyl-L-ornithine:2-oxoglutarate aminotransferase (EC 2.6.1.11), encoded by Desal_1626 or MetaCyc_GHES_1652_MONOMER. KEGG R02283.
- H(+) + N-acetyl-L-gamma-glutamyl phosphate(3-) + NADPH <=> 2-acetamido-5-oxopentanoate + NADP(+) + phosphate in the intracellular. N-acetyl-L-glutamate-5-semialdehyde:NADP+ 5-oxidoreductase (phosphrylating) (EC 1.2.1.38), encoded by Desal_2959 or MetaCyc_GHES_3031_MONOMER. KEGG R03443.
- H2O + NADP(+) + L-glutamate <=> H(+) + NH4(+) + 2-oxoglutarate + NADPH in the intracellular. L-Glutamate:NADP+ oxidoreductase (deaminating) (EC 1.4.1.13, 1.4.1.2, 1.4.1.3, 1.4.1.4), encoded by Desal_1512 or Desal_0908 or Desal_3279 or Desal_3407 or Desal_3493 or Desal_3772 or MetaCyc_GHES_3376_MONOMER or MetaCyc_GHES_1537_MONOMER or MetaCyc_GHES_1656_MONOMER. KEGG R00248.
- L-ornithinium(1+) + 2-oxoglutarate <=> L-glutamic 5-semialdehyde zwitterion + L-glutamate in the intracellular. L-Ornithine:2-oxo-acid aminotransferase (EC 2.6.1.13), encoded by Desal_2766 or Desal_3327. KEGG R00667.
- H2O + L-glutamic 5-semialdehyde zwitterion + NAD(+) <=> 2 H(+) + NADH(2-) + L-glutamate in the intracellular. L-Glutamate 5-semialdehyde:NAD+ oxidoreductase (EC 1.5.1.12), encoded by Desal_1224. KEGG R00245.
- H(+) + L-glutamine zwitterion + ADP + phosphate <=> NH4(+) + ATP + L-glutamate in the intracellular. L-Glutamate:ammonia ligase (ADP-forming) (EC 6.3.1.2), encoded by Desal_2290 or Desal_3792 or MetaCyc_GHES_2339_MONOMER or MetaCyc_GHES_3900_MONOMER. KEGG R00253.
- 2 H2O + (S)-1-pyrroline-5-carboxylate + NAD(+) <=> H(+) + NADH(2-) + L-glutamate in the intracellular. (S)-1-pyrroline-5-carboxylate:NAD+ oxidoreductase (EC 1.5.1.-, 1.5.1.12), encoded by Desal_1224. KEGG R00707.
- 2 H2O + (S)-1-pyrroline-5-carboxylate + NADP(+) <=> H(+) + NADPH + L-glutamate in the intracellular. (S)-1-pyrroline-5-carboxylate:NADP+ oxidoreductase (EC 1.5.1.12), encoded by Desal_1224. KEGG R00708.
- H(+) + CoA + N-acetyl-L-glutamate(2-) <=> acetyl-CoA(4-) + L-glutamate in the intracellular. acetyl-CoA:L-glutamate N-acetyltransferase (EC 2.1.4.1, 2.3.1.1), encoded by Desal_0223 or Desal_3659 or MetaCyc_GHES_230_MONOMER. KEGG R00259.
- 2-oxoglutarate + 4-hydroxy-L-glutamate(1-) <=> L-glutamate + D-4-hydroxy-2-oxoglutarate in the intracellular. L-erythro-4-hydroxyglutamate:2-oxoglutarate aminotransferase (EC 2.6.1.1, 2.6.1.23), encoded by Desal_3407 or Desal_3772 or Desal_1397. KEGG R05052.
- 4-hydroxy-L-glutamate(1-) + oxaloacetate <=> D-4-hydroxy-2-oxoglutarate + D-aspartate(1-) in the intracellular. D-Aspartate:2-oxoglutarate aminotransferase (EC 2.6.1.21), encoded by Desal_1397 or Desal_3407 or Desal_3772. KEGG R05053.
- pyruvate + glyoxylate <=> D-4-hydroxy-2-oxoglutarate in the intracellular. D-4-Hydroxy-2-oxoglutarate glyoxylate-lyase (EC 4.1.1.3, 4.1.2.14, 4.1.3.16), encoded by Desal_0779 or Desal_0780. KEGG R00471.
- ATP + L-glutamate <=> L-gamma-glutamyl phosphate(2-) + ADP in the intracellular. ATP:L-glutamate 5-phosphotransferase (EC 2.7.2.11), encoded by Desal_0851 or MetaCyc_GHES_915_MONOMER or MetaCyc_GHES_864_MONOMER. KEGG R00239.
- H(+) + L-gamma-glutamyl phosphate(2-) + NADPH <=> L-glutamic 5-semialdehyde zwitterion + NADP(+) + phosphate in the intracellular. L-glutamate-5-semialdehyde:NADP+ 5-oxidoreductase (phosphorylating) (EC 1.2.1.41), encoded by Desal_1535 or MetaCyc_GHES_1560_MONOMER. KEGG R03313.
- H(+) + H2O + (S)-1-pyrroline-5-carboxylate <=> L-glutamic 5-semialdehyde zwitterion in the intracellular. R03314, no gene assigned. KEGG R03314.
- 2 H(+) + (S)-1-pyrroline-5-carboxylate + NADPH <=> L-proline + NADP(+) in the intracellular. L-Proline:NADP+ 5-oxidoreductase (EC 1.5.1.2), encoded by Desal_1615 or Desal_1224 or MetaCyc_GHES_1641_MONOMER. KEGG R01251.
- H(+) + H(+) + NADPH + 1-pyrroline-3-hydroxy-5-carboxylate <=> NADP(+) + trans-4-hydroxy-L-proline zwitterion in the intracellular. trans-4-Hydroxy-L-proline:NADP+ 5-oxidoreductase (EC 1.5.1.12, 1.5.1.2), encoded by Desal_1615. KEGG R03293.
- H(+) + H(+) + NADH(2-) + 1-pyrroline-3-hydroxy-5-carboxylate <=> NAD(+) + trans-4-hydroxy-L-proline zwitterion in the intracellular. trans-4-Hydroxy-L-proline:NAD+ 5-oxidoreductase (EC 1.5.1.12, 1.5.1.2), encoded by Desal_1615. KEGG R03291.
- H(+) + FADH2 + 1-pyrroline-3-hydroxy-5-carboxylate <=> trans-4-hydroxy-L-proline zwitterion + FAD in the intracellular. trans-4-Hydroxy-L-proline:(acceptor) oxidoreductase (EC 1.5.-.-, 1.5.1.12, 1.5.99.8), encoded by Desal_1615. KEGG R03295.
- H(+) + H(+) + NADH(2-) + (S)-1-pyrroline-5-carboxylate <=> L-proline + NAD(+) in the intracellular. L-Proline:NAD+ 5-oxidoreductase (EC 1.5.1.2, 1.5.99.8), encoded by Desal_1615 or Desal_1224. KEGG R01248.
- 2 H2O + NAD(+) + 1-pyrroline-3-hydroxy-5-carboxylate <=> H(+) + NADH(2-) + 4-hydroxy-L-glutamate(1-) in the intracellular. L-1-Pyrroline-3-hydroxy-5-carboxylate:NAD+ oxidoreductase (EC 1.5.1.-, 1.5.1.12), encoded by Desal_1224. KEGG R04444.
- 2 H2O + NADP(+) + 1-pyrroline-3-hydroxy-5-carboxylate <=> H(+) + 4-hydroxy-L-glutamate(1-) + NADPH in the intracellular. L-1-Pyrroline-3-hydroxy-5-carboxylate:NADP+ oxidoreductase (EC 1.5.1.12), encoded by Desal_1224. KEGG R04445.
- H2O + L-4-hydroxyglutamate semialdehyde + NAD(+) <=> 2 H(+) + NADH(2-) + 4-hydroxy-L-glutamate(1-) in the intracellular. L-erythro-4-Hydroxyglutamate:NAD+ oxidoreductase (EC 1.5.1.12, 1.5.99.8), encoded by Desal_1224. KEGG R05051.
- H2O + NAD(+) + L-glutamate <=> H(+) + NADH(2-) + NH4(+) + 2-oxoglutarate in the intracellular. L-glutamate:NAD+ oxidoreductase (deaminating) (EC 1.4.1.2, 1.4.1.3, 1.4.1.4), encoded by Desal_1512 or Desal_0908 or Desal_3279 or Desal_3407 or Desal_3493 or Desal_3772. KEGG R00243.
- N(2)-succinyl-L-ornithinate(1-) + 2-oxoglutarate <=> N-succinyl-L-glutamic 5-semialdehyde(2-) + L-glutamate in the intracellular. N2-succinyl-L-ornithine:2-oxoglutarate 5-aminotransferase (EC 2.6.1.81), encoded by MetaCyc_GHES_1652_MONOMER. KEGG R04217.
- H2O + L-glutamine zwitterion <=> NH4(+) + L-glutamate in the intracellular. L-Glutamine amidohydrolase (EC 1.4.1.13, 1.4.7.1, 3.5.1.2, 3.5.1.38, 4.3.3.6, 6.3.5.4, 6.3.5.5), encoded by Desal_2290 or Desal_3792 or MetaCyc_GHES_993_MONOMER or MetaCyc_GHES_1099_MONOMER or MetaCyc_GHES_2212_MONOMER or MetaCyc_GHES_3281_MONOMER or MetaCyc_GHES_3375_MONOMER or MetaCyc_GHES_3376_MONOMER or MetaCyc_GHES_3692_MONOMER or MetaCyc_GHES_3710_MONOMER or MetaCyc_GHES_1656_MONOMER or MetaCyc_GHES_3708_MONOMER. KEGG R00256.
- succinate(2-) + L-glutamate <=> N-(3-carboxylatopropanoyl)-L-glutamate(3-) + H2O in the intracellular. N-succinyl-L-glutamate amidohydrolase (EC 3.5.1.96), encoded by MetaCyc_GHES_1760_MONOMER or MetaCyc_GHES_3314_MONOMER. KEGG R00411.
- 2 H(+) + NADH(2-) + N-(3-carboxylatopropanoyl)-L-glutamate(3-) <=> N-succinyl-L-glutamic 5-semialdehyde(2-) + H2O + NAD(+) in the intracellular. N-succinyl-L-glutamate 5-semialdehyde:NAD+ oxidoreductase (EC 1.2.1.71), encoded by MetaCyc_GHES_1247_MONOMER or MetaCyc_GHES_3929_MONOMER. KEGG R05049.
- 2 H(+) + NADH(2-) + 4-acetamidobutanoate <=> 4-acetamidobutanal + H2O + NAD(+) in the intracellular. N4-Acetylaminobutanal:NAD+ oxidoreductase (EC 1.2.1.3), encoded by MetaCyc_GHES_1247_MONOMER or MetaCyc_GHES_3929_MONOMER. KEGG R05050.
- H(+) + NH4(+) + 4-acetamidobutanal + hydrogen peroxide <=> H(+) + N-acetylputrescinium + H2O + dioxygen in the intracellular. N-Acetylputrescine:oxygen oxidoreductase(deaminating)(flavin-containing) (EC 1.4.3.4), encoded by MetaCyc_GHES_3579_MONOMER. KEGG R04025.
- H2O + agmatinium(2+) <=> N-carbamoylputrescinium(1+) + NH4(+) in the intracellular. Agmatine iminohydrolase (EC 3.5.3.12), encoded by Desal_2990 or MetaCyc_GHES_3062_MONOMER. KEGG R01416.
- H(+) + creatinine + H2O <=> NH4(+) + N-methylhydantoin in the intracellular. Creatinine iminohydrolase (EC 3.5.4.1, 3.5.4.21), encoded by Desal_3169. KEGG R02922.
- 2 H(+) + N-carbamoylsarcosinate + ADP + phosphate <=> N-methylhydantoin + 2 H2O + ATP in the intracellular. N-Methylimidazolidine-2,4-dione amidohydrolase (ATP-hydrolysing) (EC 3.5.2.14), encoded by Desal_3219 or Desal_3220. KEGG R03187.
- H2O + 4-guanidiniumylbutanamide(1+) <=> 4-guanidinobutanoic acid zwitterion + NH4(+) in the intracellular. 4-Guanidinobutanamide amidohydrolase (EC 3.5.1.4), encoded by MetaCyc_GHES_1588_MONOMER. KEGG R03180.
- 2 H(+) + carbamoyl phosphate(2-) + ADP <=> CO(2) + NH4(+) + ATP in the intracellular. ATP:carbamate phosphotransferase (EC 2.7.2.2), no gene assigned. KEGG R00150.
- 3 H(+) + carbamoyl phosphate(2-) + 2 ADP + phosphate <=> CO(2) + NH4(+) + H2O + 2 ATP in the intracellular. Carbon-dioxide:ammonia ligase (ADP-forming,carbamate-phosphorylating) (EC 6.3.4.16), encoded by MetaCyc_GHES_993_MONOMER or MetaCyc_GHES_2212_MONOMER or MetaCyc_GHES_3710_MONOMER. KEGG R00149.
- H(+) + L-argininium(1+) <=> CO(2) + agmatinium(2+) in the intracellular. L-arginine carboxy-lyase (agmatine-forming) (EC 4.1.1.19), no gene assigned. KEGG R00566.
- H2O + agmatinium(2+) <=> urea + putrescine in the intracellular. Agmatine amidinohydrolase (EC 3.5.3.11), encoded by MetaCyc_GHES_641_MONOMER. KEGG R01157.
- 2 H(+) + N(2)-(3-carboxylatopropionyl)-L-arginine(1-) + 2 H2O <=> N(2)-succinyl-L-ornithinate(1-) + CO(2) + 2 NH4(+) in the intracellular. N2-succinyl-L-arginine iminohydrolase (decarboxylating) (EC 2.6.1.69, 3.5.3.23), no gene assigned. KEGG R04189.
- L-ornithinium(1+) <=> L-proline + NH4(+) in the intracellular. L-ornithine ammonia-lyase (cyclizing; L-proline-forming) (EC 4.3.1.12), no gene assigned. KEGG R00671.
- H(+) + AH2 + (S)-1-pyrroline-5-carboxylate <=> L-proline + an oxidized electron acceptor in the intracellular. L-proline:(acceptor) oxidoreductase (EC 1.5.99.8), encoded by Desal_1224 or Desal_1615. KEGG R01253.
- H2O + N(2)-acetyl-L-ornithine zwitterion <=> L-ornithinium(1+) + acetate in the intracellular. N2-Acetyl-L-ornithine amidohydrolase (EC 3.5.1.14, 3.5.1.16), encoded by Desal_0223 or MetaCyc_GHES_1624_MONOMER. KEGG R00669.
- ATP + N-acetyl-L-glutamate(2-) <=> N-acetyl-L-gamma-glutamyl phosphate(3-) + ADP in the intracellular. ATP:N-acetyl-L-glutamate 5-phosphotransferase (EC 2.7.2.8), encoded by Desal_0839 or MetaCyc_GHES_852_MONOMER. KEGG R02649.

Subsystem: Arginine and proline metabolism